One subsystem of workspaceWorkingMsiModel25Aug (franciscozorrilla/Chalmers-iGEM2018), a genome-scale metabolic model of an organism or community that the file does not name: 98 reactions and 25 genes.

1. 4PP-IP5 pyrophosphorylation to 4,5-PP2-IP4, EC 2.7.4.21
   4-diphospho-1D-myo-inositol pentakisphosphate + ATP + 2 H+ → 4,5-bis(diphospho)-1D-myo-inositol tetrakisphosphate + ADP + H2O  (system)
   Genes: KQC44951.1
   Note: Reaction included by getModelFromHomology

2. 6PP-IP5 pyrophosphorylation to 5,6-PP2-IP4, EC 2.7.4.21
   6-diphospho-1D-myo-inositol pentakisphosphate + ATP + 2 H+ → 5,6-bis(diphospho)-1D-myo-inositol tetrakisphosphate + ADP + H2O  (system)
   Genes: KQC44951.1
   Note: Reaction included by getModelFromHomology

3. myo-inositol 1-phosphatase, EC 3.1.3.25
   1D-myo-inositol 1-phosphate + H2O → myo-inositol + phosphate  (system)
   Genes: KQC43526.1 or KQC44706.1
   Note: Reaction included by getModelFromHomology

4. PI synthase (1-16:0, 2-16:1), ER membrane, EC 2.7.8.11
   myo-inositol + CDP-diacylglycerol (1-16:0, 2-16:1) → CMP + H+ + 1-phosphatidyl-1D-myo-inositol (1-16:0, 2-16:1)  (system)
   Genes: KQC40712.1
   Note: Reaction included by getModelFromHomology

5. phosphatidylinositol 4-kinase (1-16:0, 2-16:1), cell envelope, EC 2.7.1.67
   ATP + 1-phosphatidyl-1D-myo-inositol (1-16:0, 2-16:1) → ADP + H+ + 1-phosphatidyl-1D-myo-inositol 4-phosphate (1-16:0, 2-16:1)  (system)
   Genes: (KQC44627.1 and KQC41583.1) or KQC41583.1 or KQC42389.1 or KQC43062.1 or KQC43063.1
   Note: Reaction included by getModelFromHomology

6. PI 4-P 5-kinase (1-16:0, 2-16:1), nucleus, EC 2.7.1.68
   ATP + 1-phosphatidyl-1D-myo-inositol 4-phosphate (1-16:0, 2-16:1) → ADP + H+ + 1-phosphatidyl-1D-myo-inositol 4,5-bisphosphate (1-16:0, 2-16:1)  (system)
   Genes: KQC44772.1
   Note: Reaction included by getModelFromHomology

7. PI 4,5-P2 phospholipase C (1-16:0, 2-16:1), cytoplasm, EC 3.1.4.11
   H2O + 1-phosphatidyl-1D-myo-inositol 4,5-bisphosphate (1-16:0, 2-16:1) → 1D-myo-inositol 1,4,5-trisphosphate + H+ + diglyceride (1-16:0, 2-16:1)  (system)
   Genes: KQC40376.1
   Note: Reaction included by getModelFromHomology

8. inositol-1,4,5-triphosphate 6-kinase, nucleus, EC 2.7.1.151
   1D-myo-inositol 1,4,5-trisphosphate + ATP + H+ → 1D-myo-inositol 1,4,5,6-tetrakisphosphate + ADP  (system)
   Genes: KQC44804.1
   Note: Reaction included by getModelFromHomology

9. inositol-1,4,5,6- tetrakisphosphate 3-kinase, nucleus, EC 2.7.1.151
   1D-myo-inositol 1,4,5,6-tetrakisphosphate + ATP + H+ → ADP + myo-inositol 1,3,4,5,6-pentakisphosphate  (system)
   Genes: KQC44804.1
   Note: Reaction included by getModelFromHomology

10. diphosphoinositol-1,3,4,6-tetrakisphosphate synthase, EC 2.7.4.21
   ATP + 5 H+ + myo-inositol 1,3,4,5,6-pentakisphosphate + 2 phosphate → 5,6-bis(diphospho)-1D-myo-inositol tetrakisphosphate + ADP + 2 H2O  (system)
   Genes: KQC44951.1
   Note: Reaction included by getModelFromHomology

11. inositol-1,3,4,5,6-pentakisphosphate 2-kinase, EC 2.7.1.158
   ATP + H+ + myo-inositol 1,3,4,5,6-pentakisphosphate → ADP + myo-inositol hexakisphosphate  (system)
   Genes: KQC44680.1
   Note: Reaction included by getModelFromHomology

12. 5-diphosphoinositol-1,2,3,4,6-pentakisphosphate synthase, EC 2.7.4.21
   ATP + H+ + myo-inositol hexakisphosphate → 5-diphospho-1D-myo-inositol pentakisphosphate + ADP  (system)
   Genes: KQC44951.1
   Note: Reaction included by getModelFromHomology

13. inositol-1,4,5-trisphosphate 3-kinase, nucleus, EC 2.7.1.151
   1D-myo-inositol 1,4,5-trisphosphate + ATP + H+ → 1D-myo-inositol 1,3,4,5-tetrakisphosphate + ADP  (system)
   Genes: KQC44804.1
   Note: Reaction included by getModelFromHomology

14. inositol-1,3,4,5-triphosphate 6-kinase, nucleus, EC 2.7.1.151
   1D-myo-inositol 1,3,4,5-tetrakisphosphate + ATP + H+ → ADP + myo-inositol 1,3,4,5,6-pentakisphosphate  (system)
   Genes: KQC44804.1
   Note: Reaction included by getModelFromHomology

15. PI 4,5-P2 phosphatase (1-16:0, 2-16:1), cell envelope, EC 3.1.3.-, 3.1.3.36
   H2O + 1-phosphatidyl-1D-myo-inositol 4,5-bisphosphate (1-16:0, 2-16:1) → phosphate + 1-phosphatidyl-1D-myo-inositol 4-phosphate (1-16:0, 2-16:1)  (system)
   Genes: KQC41046.1 or KQC41197.1 or KQC41448.1 or KQC43210.1
   Note: Reaction included by getModelFromHomology

16. PI 4-P phosphatase (1-16:0, 2-16:1), cell envelope, EC 3.1.3.-, 3.1.3.36
   H2O + 1-phosphatidyl-1D-myo-inositol 4-phosphate (1-16:0, 2-16:1) → phosphate + 1-phosphatidyl-1D-myo-inositol (1-16:0, 2-16:1)  (system)
   Genes: KQC41046.1 or KQC41448.1 or KQC42816.1
   Note: Reaction included by getModelFromHomology

17. phosphatidylinositol 3-kinase (1-16:0, 2-16:1), vacuolar membrane, EC 2.7.1.137, 2.7.11.1
   ATP + 1-phosphatidyl-1D-myo-inositol (1-16:0, 2-16:1) → ADP + H+ + 1-phosphatidyl-1D-myo-inositol 3-phosphate (1-16:0, 2-16:1)  (system)
   Genes: KQC45509.1 and KQC42336.1
   Note: Reaction included by getModelFromHomology

18. PI 3-P 5-kinase (1-16:0, 2-16:1), vacuolar membrane, EC 2.7.1.150
   ATP + 1-phosphatidyl-1D-myo-inositol 3-phosphate (1-16:0, 2-16:1) → ADP + H+ + 1-phosphatidyl-1D-myo-inositol 3,5-bisphosphate (1-16:0, 2-16:1)  (system)
   Genes: KQC44139.1
   Note: Reaction included by getModelFromHomology

19. PI 3,5-P2 phosphatase (1-16:0, 2-16:1), cell envelope, EC 3.1.3.-, 3.1.3.36
   H2O + 1-phosphatidyl-1D-myo-inositol 3,5-bisphosphate (1-16:0, 2-16:1) → phosphate + 1-phosphatidyl-1D-myo-inositol 3-phosphate (1-16:0, 2-16:1)  (system)
   Genes: KQC41046.1 or KQC41448.1 or (KQC42461.1 and KQC41635.1)
   Note: Reaction included by getModelFromHomology

20. PI 3-P phosphatase (1-16:0, 2-16:1), cell envelope, EC 3.1.3.-, 3.1.3.36, 3.1.3.64
   H2O + 1-phosphatidyl-1D-myo-inositol 3-phosphate (1-16:0, 2-16:1) → phosphate + 1-phosphatidyl-1D-myo-inositol (1-16:0, 2-16:1)  (system)
   Genes: KQC41046.1 or KQC41448.1 or KQC42816.1 or KQC42874.1
   Note: Reaction included by getModelFromHomology

21. PI synthase (1-16:1, 2-16:1), ER membrane, EC 2.7.8.11
   myo-inositol + CDP-diacylglycerol (1-16:1, 2-16:1) → CMP + H+ + 1-phosphatidyl-1D-myo-inositol (1-16:1, 2-16:1)  (system)
   Genes: KQC40712.1
   Note: Reaction included by getModelFromHomology

22. phosphatidylinositol 4-kinase (1-16:1, 2-16:1), cell envelope, EC 2.7.1.67
   ATP + 1-phosphatidyl-1D-myo-inositol (1-16:1, 2-16:1) → ADP + H+ + 1-phosphatidyl-1D-myo-inositol 4-phosphate (1-16:1, 2-16:1)  (system)
   Genes: (KQC44627.1 and KQC41583.1) or KQC41583.1 or KQC42389.1 or KQC43062.1 or KQC43063.1
   Note: Reaction included by getModelFromHomology

23. PI 4-P 5-kinase (1-16:1, 2-16:1), nucleus, EC 2.7.1.68
   ATP + 1-phosphatidyl-1D-myo-inositol 4-phosphate (1-16:1, 2-16:1) → ADP + H+ + 1-phosphatidyl-1D-myo-inositol 4,5-bisphosphate (1-16:1, 2-16:1)  (system)
   Genes: KQC44772.1
   Note: Reaction included by getModelFromHomology

24. PI 4,5-P2 phospholipase C (1-16:1, 2-16:1), cytoplasm, EC 3.1.4.11
   H2O + 1-phosphatidyl-1D-myo-inositol 4,5-bisphosphate (1-16:1, 2-16:1) → 1D-myo-inositol 1,4,5-trisphosphate + H+ + diglyceride (1-16:1, 2-16:1)  (system)
   Genes: KQC40376.1
   Note: Reaction included by getModelFromHomology

25. PI 4,5-P2 phosphatase (1-16:1, 2-16:1), cell envelope, EC 3.1.3.-, 3.1.3.36
   H2O + 1-phosphatidyl-1D-myo-inositol 4,5-bisphosphate (1-16:1, 2-16:1) → phosphate + 1-phosphatidyl-1D-myo-inositol 4-phosphate (1-16:1, 2-16:1)  (system)
   Genes: KQC41046.1 or KQC41197.1 or KQC41448.1 or KQC43210.1
   Note: Reaction included by getModelFromHomology

26. PI 4-P phosphatase (1-16:1, 2-16:1), cell envelope, EC 3.1.3.-, 3.1.3.36
   H2O + 1-phosphatidyl-1D-myo-inositol 4-phosphate (1-16:1, 2-16:1) → phosphate + 1-phosphatidyl-1D-myo-inositol (1-16:1, 2-16:1)  (system)
   Genes: KQC41046.1 or KQC41448.1 or KQC42816.1
   Note: Reaction included by getModelFromHomology

27. phosphatidylinositol 3-kinase (1-16:1, 2-16:1), vacuolar membrane, EC 2.7.1.137, 2.7.11.1
   ATP + 1-phosphatidyl-1D-myo-inositol (1-16:1, 2-16:1) → ADP + H+ + 1-phosphatidyl-1D-myo-inositol 3-phosphate (1-16:1, 2-16:1)  (system)
   Genes: KQC45509.1 and KQC42336.1
   Note: Reaction included by getModelFromHomology

28. PI 3-P 5-kinase (1-16:1, 2-16:1), vacuolar membrane, EC 2.7.1.150
   ATP + 1-phosphatidyl-1D-myo-inositol 3-phosphate (1-16:1, 2-16:1) → ADP + H+ + 1-phosphatidyl-1D-myo-inositol 3,5-bisphosphate (1-16:1, 2-16:1)  (system)
   Genes: KQC44139.1
   Note: Reaction included by getModelFromHomology

29. PI 3,5-P2 phosphatase (1-16:1, 2-16:1), cell envelope, EC 3.1.3.-, 3.1.3.36
   H2O + 1-phosphatidyl-1D-myo-inositol 3,5-bisphosphate (1-16:1, 2-16:1) → phosphate + 1-phosphatidyl-1D-myo-inositol 3-phosphate (1-16:1, 2-16:1)  (system)
   Genes: KQC41046.1 or KQC41448.1 or (KQC42461.1 and KQC41635.1)
   Note: Reaction included by getModelFromHomology

30. PI 3-P phosphatase (1-16:1, 2-16:1), cell envelope, EC 3.1.3.-, 3.1.3.36, 3.1.3.64
   H2O + 1-phosphatidyl-1D-myo-inositol 3-phosphate (1-16:1, 2-16:1) → phosphate + 1-phosphatidyl-1D-myo-inositol (1-16:1, 2-16:1)  (system)
   Genes: KQC41046.1 or KQC41448.1 or KQC42816.1 or KQC42874.1
   Note: Reaction included by getModelFromHomology

31. PI synthase (1-18:0, 2-16:1), ER membrane, EC 2.7.8.11
   myo-inositol + CDP-diacylglycerol (1-18:0, 2-16:1) → CMP + H+ + 1-phosphatidyl-1D-myo-inositol (1-18:0, 2-16:1)  (system)
   Genes: KQC40712.1
   Note: Reaction included by getModelFromHomology

32. phosphatidylinositol 4-kinase (1-18:0, 2-16:1), cell envelope, EC 2.7.1.67
   ATP + 1-phosphatidyl-1D-myo-inositol (1-18:0, 2-16:1) → ADP + H+ + 1-phosphatidyl-1D-myo-inositol 4-phosphate (1-18:0, 2-16:1)  (system)
   Genes: (KQC44627.1 and KQC41583.1) or KQC41583.1 or KQC42389.1 or KQC43062.1 or KQC43063.1
   Note: Reaction included by getModelFromHomology

33. PI 4-P 5-kinase (1-18:0, 2-16:1), nucleus, EC 2.7.1.68
   ATP + 1-phosphatidyl-1D-myo-inositol 4-phosphate (1-18:0, 2-16:1) → ADP + H+ + 1-phosphatidyl-1D-myo-inositol 4,5-bisphosphate (1-18:0, 2-16:1)  (system)
   Genes: KQC44772.1
   Note: Reaction included by getModelFromHomology

34. PI 4,5-P2 phospholipase C (1-18:0, 2-16:1), cytoplasm, EC 3.1.4.11
   H2O + 1-phosphatidyl-1D-myo-inositol 4,5-bisphosphate (1-18:0, 2-16:1) → 1D-myo-inositol 1,4,5-trisphosphate + H+ + diglyceride (1-18:0, 2-16:1)  (system)
   Genes: KQC40376.1
   Note: Reaction included by getModelFromHomology

35. PI 4,5-P2 phosphatase (1-18:0, 2-16:1), cell envelope, EC 3.1.3.-, 3.1.3.36
   H2O + 1-phosphatidyl-1D-myo-inositol 4,5-bisphosphate (1-18:0, 2-16:1) → phosphate + 1-phosphatidyl-1D-myo-inositol 4-phosphate (1-18:0, 2-16:1)  (system)
   Genes: KQC41046.1 or KQC41197.1 or KQC41448.1 or KQC43210.1
   Note: Reaction included by getModelFromHomology

36. PI 4-P phosphatase (1-18:0, 2-16:1), cell envelope, EC 3.1.3.-, 3.1.3.36
   H2O + 1-phosphatidyl-1D-myo-inositol 4-phosphate (1-18:0, 2-16:1) → phosphate + 1-phosphatidyl-1D-myo-inositol (1-18:0, 2-16:1)  (system)
   Genes: KQC41046.1 or KQC41448.1 or KQC42816.1
   Note: Reaction included by getModelFromHomology

37. phosphatidylinositol 3-kinase (1-18:0, 2-16:1), vacuolar membrane, EC 2.7.1.137, 2.7.11.1
   ATP + 1-phosphatidyl-1D-myo-inositol (1-18:0, 2-16:1) → ADP + H+ + 1-phosphatidyl-1D-myo-inositol 3-phosphate (1-18:0, 2-16:1)  (system)
   Genes: KQC45509.1 and KQC42336.1
   Note: Reaction included by getModelFromHomology

38. PI 3-P 5-kinase (1-18:0, 2-16:1), vacuolar membrane, EC 2.7.1.150
   ATP + 1-phosphatidyl-1D-myo-inositol 3-phosphate (1-18:0, 2-16:1) → ADP + H+ + 1-phosphatidyl-1D-myo-inositol 3,5-bisphosphate (1-18:0, 2-16:1)  (system)
   Genes: KQC44139.1
   Note: Reaction included by getModelFromHomology

39. PI 3,5-P2 phosphatase (1-18:0, 2-16:1), cell envelope, EC 3.1.3.-, 3.1.3.36
   H2O + 1-phosphatidyl-1D-myo-inositol 3,5-bisphosphate (1-18:0, 2-16:1) → phosphate + 1-phosphatidyl-1D-myo-inositol 3-phosphate (1-18:0, 2-16:1)  (system)
   Genes: KQC41046.1 or KQC41448.1 or (KQC42461.1 and KQC41635.1)
   Note: Reaction included by getModelFromHomology

40. PI 3-P phosphatase (1-18:0, 2-16:1), cell envelope, EC 3.1.3.-, 3.1.3.36, 3.1.3.64
   H2O + 1-phosphatidyl-1D-myo-inositol 3-phosphate (1-18:0, 2-16:1) → phosphate + 1-phosphatidyl-1D-myo-inositol (1-18:0, 2-16:1)  (system)
   Genes: KQC41046.1 or KQC41448.1 or KQC42816.1 or KQC42874.1
   Note: Reaction included by getModelFromHomology

41. PI synthase (1-18:1, 2-16:1), ER membrane, EC 2.7.8.11
   myo-inositol + CDP-diacylglycerol (1-18:1, 2-16:1) → CMP + H+ + 1-phosphatidyl-1D-myo-inositol (1-18:1, 2-16:1)  (system)
   Genes: KQC40712.1
   Note: Reaction included by getModelFromHomology

42. phosphatidylinositol 4-kinase (1-18:1, 2-16:1), cell envelope, EC 2.7.1.67
   ATP + 1-phosphatidyl-1D-myo-inositol (1-18:1, 2-16:1) → ADP + H+ + 1-phosphatidyl-1D-myo-inositol 4-phosphate (1-18:1, 2-16:1)  (system)
   Genes: (KQC44627.1 and KQC41583.1) or KQC41583.1 or KQC42389.1 or KQC43062.1 or KQC43063.1
   Note: Reaction included by getModelFromHomology

43. PI 4-P 5-kinase (1-18:1, 2-16:1), nucleus, EC 2.7.1.68
   ATP + 1-phosphatidyl-1D-myo-inositol 4-phosphate (1-18:1, 2-16:1) → ADP + H+ + 1-phosphatidyl-1D-myo-inositol 4,5-bisphosphate (1-18:1, 2-16:1)  (system)
   Genes: KQC44772.1
   Note: Reaction included by getModelFromHomology

44. PI 4,5-P2 phospholipase C (1-18:1, 2-16:1), cytoplasm, EC 3.1.4.11
   H2O + 1-phosphatidyl-1D-myo-inositol 4,5-bisphosphate (1-18:1, 2-16:1) → 1D-myo-inositol 1,4,5-trisphosphate + H+ + diglyceride (1-18:1, 2-16:1)  (system)
   Genes: KQC40376.1
   Note: Reaction included by getModelFromHomology

45. PI 4,5-P2 phosphatase (1-18:1, 2-16:1), cell envelope, EC 3.1.3.-, 3.1.3.36
   H2O + 1-phosphatidyl-1D-myo-inositol 4,5-bisphosphate (1-18:1, 2-16:1) → phosphate + 1-phosphatidyl-1D-myo-inositol 4-phosphate (1-18:1, 2-16:1)  (system)
   Genes: KQC41046.1 or KQC41197.1 or KQC41448.1 or KQC43210.1
   Note: Reaction included by getModelFromHomology

46. PI 4-P phosphatase (1-18:1, 2-16:1), cell envelope, EC 3.1.3.-, 3.1.3.36
   H2O + 1-phosphatidyl-1D-myo-inositol 4-phosphate (1-18:1, 2-16:1) → phosphate + 1-phosphatidyl-1D-myo-inositol (1-18:1, 2-16:1)  (system)
   Genes: KQC41046.1 or KQC41448.1 or KQC42816.1
   Note: Reaction included by getModelFromHomology

47. phosphatidylinositol 3-kinase (1-18:1, 2-16:1), vacuolar membrane, EC 2.7.1.137, 2.7.11.1
   ATP + 1-phosphatidyl-1D-myo-inositol (1-18:1, 2-16:1) → ADP + H+ + 1-phosphatidyl-1D-myo-inositol 3-phosphate (1-18:1, 2-16:1)  (system)
   Genes: KQC45509.1 and KQC42336.1
   Note: Reaction included by getModelFromHomology

48. PI 3-P 5-kinase (1-18:1, 2-16:1), vacuolar membrane, EC 2.7.1.150
   ATP + 1-phosphatidyl-1D-myo-inositol 3-phosphate (1-18:1, 2-16:1) → ADP + H+ + 1-phosphatidyl-1D-myo-inositol 3,5-bisphosphate (1-18:1, 2-16:1)  (system)
   Genes: KQC44139.1
   Note: Reaction included by getModelFromHomology

49. PI 3,5-P2 phosphatase (1-18:1, 2-16:1), cell envelope, EC 3.1.3.-, 3.1.3.36
   H2O + 1-phosphatidyl-1D-myo-inositol 3,5-bisphosphate (1-18:1, 2-16:1) → phosphate + 1-phosphatidyl-1D-myo-inositol 3-phosphate (1-18:1, 2-16:1)  (system)
   Genes: KQC41046.1 or KQC41448.1 or (KQC42461.1 and KQC41635.1)
   Note: Reaction included by getModelFromHomology

50. PI 3-P phosphatase (1-18:1, 2-16:1), cell envelope, EC 3.1.3.-, 3.1.3.36, 3.1.3.64
   H2O + 1-phosphatidyl-1D-myo-inositol 3-phosphate (1-18:1, 2-16:1) → phosphate + 1-phosphatidyl-1D-myo-inositol (1-18:1, 2-16:1)  (system)
   Genes: KQC41046.1 or KQC41448.1 or KQC42816.1 or KQC42874.1
   Note: Reaction included by getModelFromHomology

51. PI synthase (1-16:0, 2-18:1), ER membrane, EC 2.7.8.11
   myo-inositol + CDP-diacylglycerol (1-16:0, 2-18:1) → CMP + H+ + 1-phosphatidyl-1D-myo-inositol (1-16:0, 2-18:1)  (system)
   Genes: KQC40712.1
   Note: Reaction included by getModelFromHomology

52. phosphatidylinositol 4-kinase (1-16:0, 2-18:1), cell envelope, EC 2.7.1.67
   ATP + 1-phosphatidyl-1D-myo-inositol (1-16:0, 2-18:1) → ADP + H+ + 1-phosphatidyl-1D-myo-inositol 4-phosphate (1-16:0, 2-18:1)  (system)
   Genes: (KQC44627.1 and KQC41583.1) or KQC41583.1 or KQC42389.1 or KQC43062.1 or KQC43063.1
   Note: Reaction included by getModelFromHomology

53. PI 4-P 5-kinase (1-16:0, 2-18:1), nucleus, EC 2.7.1.68
   ATP + 1-phosphatidyl-1D-myo-inositol 4-phosphate (1-16:0, 2-18:1) → ADP + H+ + 1-phosphatidyl-1D-myo-inositol 4,5-bisphosphate (1-16:0, 2-18:1)  (system)
   Genes: KQC44772.1
   Note: Reaction included by getModelFromHomology

54. PI 4,5-P2 phospholipase C (1-16:0, 2-18:1), cytoplasm, EC 3.1.4.11
   H2O + 1-phosphatidyl-1D-myo-inositol 4,5-bisphosphate (1-16:0, 2-18:1) → 1D-myo-inositol 1,4,5-trisphosphate + H+ + diglyceride (1-16:0, 2-18:1)  (system)
   Genes: KQC40376.1
   Note: Reaction included by getModelFromHomology

55. PI 4,5-P2 phosphatase (1-16:0, 2-18:1), cell envelope, EC 3.1.3.-, 3.1.3.36
   H2O + 1-phosphatidyl-1D-myo-inositol 4,5-bisphosphate (1-16:0, 2-18:1) → phosphate + 1-phosphatidyl-1D-myo-inositol 4-phosphate (1-16:0, 2-18:1)  (system)
   Genes: KQC41046.1 or KQC41197.1 or KQC41448.1 or KQC43210.1
   Note: Reaction included by getModelFromHomology

56. PI 4-P phosphatase (1-16:0, 2-18:1), cell envelope, EC 3.1.3.-, 3.1.3.36
   H2O + 1-phosphatidyl-1D-myo-inositol 4-phosphate (1-16:0, 2-18:1) → phosphate + 1-phosphatidyl-1D-myo-inositol (1-16:0, 2-18:1)  (system)
   Genes: KQC41046.1 or KQC41448.1 or KQC42816.1
   Note: Reaction included by getModelFromHomology

57. phosphatidylinositol 3-kinase (1-16:0, 2-18:1), vacuolar membrane, EC 2.7.1.137, 2.7.11.1
   ATP + 1-phosphatidyl-1D-myo-inositol (1-16:0, 2-18:1) → ADP + H+ + 1-phosphatidyl-1D-myo-inositol 3-phosphate (1-16:0, 2-18:1)  (system)
   Genes: KQC45509.1 and KQC42336.1
   Note: Reaction included by getModelFromHomology

58. PI 3-P 5-kinase (1-16:0, 2-18:1), vacuolar membrane, EC 2.7.1.150
   ATP + 1-phosphatidyl-1D-myo-inositol 3-phosphate (1-16:0, 2-18:1) → ADP + H+ + 1-phosphatidyl-1D-myo-inositol 3,5-bisphosphate (1-16:0, 2-18:1)  (system)
   Genes: KQC44139.1
   Note: Reaction included by getModelFromHomology

59. PI 3,5-P2 phosphatase (1-16:0, 2-18:1), cell envelope, EC 3.1.3.-, 3.1.3.36
   H2O + 1-phosphatidyl-1D-myo-inositol 3,5-bisphosphate (1-16:0, 2-18:1) → phosphate + 1-phosphatidyl-1D-myo-inositol 3-phosphate (1-16:0, 2-18:1)  (system)
   Genes: KQC41046.1 or KQC41448.1 or (KQC42461.1 and KQC41635.1)
   Note: Reaction included by getModelFromHomology

60. PI 3-P phosphatase (1-16:0, 2-18:1), cell envelope, EC 3.1.3.-, 3.1.3.36, 3.1.3.64
   H2O + 1-phosphatidyl-1D-myo-inositol 3-phosphate (1-16:0, 2-18:1) → phosphate + 1-phosphatidyl-1D-myo-inositol (1-16:0, 2-18:1)  (system)
   Genes: KQC41046.1 or KQC41448.1 or KQC42816.1 or KQC42874.1
   Note: Reaction included by getModelFromHomology

61. PI synthase (1-16:1, 2-18:1), ER membrane, EC 2.7.8.11
   myo-inositol + CDP-diacylglycerol (1-16:1, 2-18:1) → CMP + H+ + 1-phosphatidyl-1D-myo-inositol (1-16:1, 2-18:1)  (system)
   Genes: KQC40712.1
   Note: Reaction included by getModelFromHomology

62. phosphatidylinositol 4-kinase (1-16:1, 2-18:1), cell envelope, EC 2.7.1.67
   ATP + 1-phosphatidyl-1D-myo-inositol (1-16:1, 2-18:1) → ADP + H+ + 1-phosphatidyl-1D-myo-inositol 4-phosphate (1-16:1, 2-18:1)  (system)
   Genes: (KQC44627.1 and KQC41583.1) or KQC41583.1 or KQC42389.1 or KQC43062.1 or KQC43063.1
   Note: Reaction included by getModelFromHomology

63. PI 4-P 5-kinase (1-16:1, 2-18:1), nucleus, EC 2.7.1.68
   ATP + 1-phosphatidyl-1D-myo-inositol 4-phosphate (1-16:1, 2-18:1) → ADP + H+ + 1-phosphatidyl-1D-myo-inositol 4,5-bisphosphate (1-16:1, 2-18:1)  (system)
   Genes: KQC44772.1
   Note: Reaction included by getModelFromHomology

64. PI 4,5-P2 phospholipase C (1-16:1, 2-18:1), cytoplasm, EC 3.1.4.11
   H2O + 1-phosphatidyl-1D-myo-inositol 4,5-bisphosphate (1-16:1, 2-18:1) → 1D-myo-inositol 1,4,5-trisphosphate + H+ + diglyceride (1-16:1, 2-18:1)  (system)
   Genes: KQC40376.1
   Note: Reaction included by getModelFromHomology

65. PI 4,5-P2 phosphatase (1-16:1, 2-18:1), cell envelope, EC 3.1.3.-, 3.1.3.36
   H2O + 1-phosphatidyl-1D-myo-inositol 4,5-bisphosphate (1-16:1, 2-18:1) → phosphate + 1-phosphatidyl-1D-myo-inositol 4-phosphate (1-16:1, 2-18:1)  (system)
   Genes: KQC41046.1 or KQC41197.1 or KQC41448.1 or KQC43210.1
   Note: Reaction included by getModelFromHomology

66. PI 4-P phosphatase (1-16:1, 2-18:1), cell envelope, EC 3.1.3.-, 3.1.3.36
   H2O + 1-phosphatidyl-1D-myo-inositol 4-phosphate (1-16:1, 2-18:1) → phosphate + 1-phosphatidyl-1D-myo-inositol (1-16:1, 2-18:1)  (system)
   Genes: KQC41046.1 or KQC41448.1 or KQC42816.1
   Note: Reaction included by getModelFromHomology

67. phosphatidylinositol 3-kinase (1-16:1, 2-18:1), vacuolar membrane, EC 2.7.1.137, 2.7.11.1
   ATP + 1-phosphatidyl-1D-myo-inositol (1-16:1, 2-18:1) → ADP + H+ + 1-phosphatidyl-1D-myo-inositol 3-phosphate (1-16:1, 2-18:1)  (system)
   Genes: KQC45509.1 and KQC42336.1
   Note: Reaction included by getModelFromHomology

68. PI 3-P 5-kinase (1-16:1, 2-18:1), vacuolar membrane, EC 2.7.1.150
   ATP + 1-phosphatidyl-1D-myo-inositol 3-phosphate (1-16:1, 2-18:1) → ADP + H+ + 1-phosphatidyl-1D-myo-inositol 3,5-bisphosphate (1-16:1, 2-18:1)  (system)
   Genes: KQC44139.1
   Note: Reaction included by getModelFromHomology

69. PI 3,5-P2 phosphatase (1-16:1, 2-18:1), cell envelope, EC 3.1.3.-, 3.1.3.36
   H2O + 1-phosphatidyl-1D-myo-inositol 3,5-bisphosphate (1-16:1, 2-18:1) → phosphate + 1-phosphatidyl-1D-myo-inositol 3-phosphate (1-16:1, 2-18:1)  (system)
   Genes: KQC41046.1 or KQC41448.1 or (KQC42461.1 and KQC41635.1)
   Note: Reaction included by getModelFromHomology

70. PI 3-P phosphatase (1-16:1, 2-18:1), cell envelope, EC 3.1.3.-, 3.1.3.36, 3.1.3.64
   H2O + 1-phosphatidyl-1D-myo-inositol 3-phosphate (1-16:1, 2-18:1) → phosphate + 1-phosphatidyl-1D-myo-inositol (1-16:1, 2-18:1)  (system)
   Genes: KQC41046.1 or KQC41448.1 or KQC42816.1 or KQC42874.1
   Note: Reaction included by getModelFromHomology

71. PI synthase (1-18:0, 2-18:1), ER membrane, EC 2.7.8.11
   myo-inositol + CDP-diacylglycerol (1-18:0, 2-18:1) → CMP + H+ + 1-phosphatidyl-1D-myo-inositol (1-18:0, 2-18:1)  (system)
   Genes: KQC40712.1
   Note: Reaction included by getModelFromHomology

72. phosphatidylinositol 4-kinase (1-18:0, 2-18:1), cell envelope, EC 2.7.1.67
   ATP + 1-phosphatidyl-1D-myo-inositol (1-18:0, 2-18:1) → ADP + H+ + 1-phosphatidyl-1D-myo-inositol 4-phosphate (1-18:0, 2-18:1)  (system)
   Genes: (KQC44627.1 and KQC41583.1) or KQC41583.1 or KQC42389.1 or KQC43062.1 or KQC43063.1
   Note: Reaction included by getModelFromHomology

73. PI 4-P 5-kinase (1-18:0, 2-18:1), nucleus, EC 2.7.1.68
   ATP + 1-phosphatidyl-1D-myo-inositol 4-phosphate (1-18:0, 2-18:1) → ADP + H+ + 1-phosphatidyl-1D-myo-inositol 4,5-bisphosphate (1-18:0, 2-18:1)  (system)
   Genes: KQC44772.1
   Note: Reaction included by getModelFromHomology

74. PI 4,5-P2 phospholipase C (1-18:0, 2-18:1), cytoplasm, EC 3.1.4.11
   H2O + 1-phosphatidyl-1D-myo-inositol 4,5-bisphosphate (1-18:0, 2-18:1) → 1D-myo-inositol 1,4,5-trisphosphate + H+ + diglyceride (1-18:0, 2-18:1)  (system)
   Genes: KQC40376.1
   Note: Reaction included by getModelFromHomology

75. PI 4,5-P2 phosphatase (1-18:0, 2-18:1), cell envelope, EC 3.1.3.-, 3.1.3.36
   H2O + 1-phosphatidyl-1D-myo-inositol 4,5-bisphosphate (1-18:0, 2-18:1) → phosphate + 1-phosphatidyl-1D-myo-inositol 4-phosphate (1-18:0, 2-18:1)  (system)
   Genes: KQC41046.1 or KQC41197.1 or KQC41448.1 or KQC43210.1
   Note: Reaction included by getModelFromHomology

76. PI 4-P phosphatase (1-18:0, 2-18:1), cell envelope, EC 3.1.3.-, 3.1.3.36
   H2O + 1-phosphatidyl-1D-myo-inositol 4-phosphate (1-18:0, 2-18:1) → phosphate + 1-phosphatidyl-1D-myo-inositol (1-18:0, 2-18:1)  (system)
   Genes: KQC41046.1 or KQC41448.1 or KQC42816.1
   Note: Reaction included by getModelFromHomology

77. phosphatidylinositol 3-kinase (1-18:0, 2-18:1), vacuolar membrane, EC 2.7.1.137, 2.7.11.1
   ATP + 1-phosphatidyl-1D-myo-inositol (1-18:0, 2-18:1) → ADP + H+ + 1-phosphatidyl-1D-myo-inositol 3-phosphate (1-18:0, 2-18:1)  (system)
   Genes: KQC45509.1 and KQC42336.1
   Note: Reaction included by getModelFromHomology

78. PI 3-P 5-kinase (1-18:0, 2-18:1), vacuolar membrane, EC 2.7.1.150
   ATP + 1-phosphatidyl-1D-myo-inositol 3-phosphate (1-18:0, 2-18:1) → ADP + H+ + 1-phosphatidyl-1D-myo-inositol 3,5-bisphosphate (1-18:0, 2-18:1)  (system)
   Genes: KQC44139.1
   Note: Reaction included by getModelFromHomology

79. PI 3,5-P2 phosphatase (1-18:0, 2-18:1), cell envelope, EC 3.1.3.-, 3.1.3.36
   H2O + 1-phosphatidyl-1D-myo-inositol 3,5-bisphosphate (1-18:0, 2-18:1) → phosphate + 1-phosphatidyl-1D-myo-inositol 3-phosphate (1-18:0, 2-18:1)  (system)
   Genes: KQC41046.1 or KQC41448.1 or (KQC42461.1 and KQC41635.1)
   Note: Reaction included by getModelFromHomology

80. PI 3-P phosphatase (1-18:0, 2-18:1), cell envelope, EC 3.1.3.-, 3.1.3.36, 3.1.3.64
   H2O + 1-phosphatidyl-1D-myo-inositol 3-phosphate (1-18:0, 2-18:1) → phosphate + 1-phosphatidyl-1D-myo-inositol (1-18:0, 2-18:1)  (system)
   Genes: KQC41046.1 or KQC41448.1 or KQC42816.1 or KQC42874.1
   Note: Reaction included by getModelFromHomology

81. PI synthase (1-18:1, 2-18:1), ER membrane, EC 2.7.8.11
   myo-inositol + CDP-diacylglycerol (1-18:1, 2-18:1) → CMP + H+ + 1-phosphatidyl-1D-myo-inositol (1-18:1, 2-18:1)  (system)
   Genes: KQC40712.1
   Note: Reaction included by getModelFromHomology

82. phosphatidylinositol 4-kinase (1-18:1, 2-18:1), cell envelope, EC 2.7.1.67
   ATP + 1-phosphatidyl-1D-myo-inositol (1-18:1, 2-18:1) → ADP + H+ + 1-phosphatidyl-1D-myo-inositol 4-phosphate (1-18:1, 2-18:1)  (system)
   Genes: (KQC44627.1 and KQC41583.1) or KQC41583.1 or KQC42389.1 or KQC43062.1 or KQC43063.1
   Note: Reaction included by getModelFromHomology

83. PI 4-P 5-kinase (1-18:1, 2-18:1), nucleus, EC 2.7.1.68
   ATP + 1-phosphatidyl-1D-myo-inositol 4-phosphate (1-18:1, 2-18:1) → ADP + H+ + 1-phosphatidyl-1D-myo-inositol 4,5-bisphosphate (1-18:1, 2-18:1)  (system)
   Genes: KQC44772.1
   Note: Reaction included by getModelFromHomology

84. PI 4,5-P2 phospholipase C (1-18:1, 2-18:1), cytoplasm, EC 3.1.4.11
   H2O + 1-phosphatidyl-1D-myo-inositol 4,5-bisphosphate (1-18:1, 2-18:1) → 1D-myo-inositol 1,4,5-trisphosphate + H+ + diglyceride (1-18:1, 2-18:1)  (system)
   Genes: KQC40376.1
   Note: Reaction included by getModelFromHomology

85. PI 4,5-P2 phosphatase (1-18:1, 2-18:1), cell envelope, EC 3.1.3.-, 3.1.3.36
   H2O + 1-phosphatidyl-1D-myo-inositol 4,5-bisphosphate (1-18:1, 2-18:1) → phosphate + 1-phosphatidyl-1D-myo-inositol 4-phosphate (1-18:1, 2-18:1)  (system)
   Genes: KQC41046.1 or KQC41197.1 or KQC41448.1 or KQC43210.1
   Note: Reaction included by getModelFromHomology

86. PI 4-P phosphatase (1-18:1, 2-18:1), cell envelope, EC 3.1.3.-, 3.1.3.36
   H2O + 1-phosphatidyl-1D-myo-inositol 4-phosphate (1-18:1, 2-18:1) → phosphate + 1-phosphatidyl-1D-myo-inositol (1-18:1, 2-18:1)  (system)
   Genes: KQC41046.1 or KQC41448.1 or KQC42816.1
   Note: Reaction included by getModelFromHomology

87. phosphatidylinositol 3-kinase (1-18:1, 2-18:1), vacuolar membrane, EC 2.7.1.137, 2.7.11.1
   ATP + 1-phosphatidyl-1D-myo-inositol (1-18:1, 2-18:1) → ADP + H+ + 1-phosphatidyl-1D-myo-inositol 3-phosphate (1-18:1, 2-18:1)  (system)
   Genes: KQC45509.1 and KQC42336.1
   Note: Reaction included by getModelFromHomology

88. PI 3-P 5-kinase (1-18:1, 2-18:1), vacuolar membrane, EC 2.7.1.150
   ATP + 1-phosphatidyl-1D-myo-inositol 3-phosphate (1-18:1, 2-18:1) → ADP + H+ + 1-phosphatidyl-1D-myo-inositol 3,5-bisphosphate (1-18:1, 2-18:1)  (system)
   Genes: KQC44139.1
   Note: Reaction included by getModelFromHomology

89. PI 3,5-P2 phosphatase (1-18:1, 2-18:1), cell envelope, EC 3.1.3.-, 3.1.3.36
   H2O + 1-phosphatidyl-1D-myo-inositol 3,5-bisphosphate (1-18:1, 2-18:1) → phosphate + 1-phosphatidyl-1D-myo-inositol 3-phosphate (1-18:1, 2-18:1)  (system)
   Genes: KQC41046.1 or KQC41448.1 or (KQC42461.1 and KQC41635.1)
   Note: Reaction included by getModelFromHomology

90. PI 3-P phosphatase (1-18:1, 2-18:1), cell envelope, EC 3.1.3.-, 3.1.3.36, 3.1.3.64
   H2O + 1-phosphatidyl-1D-myo-inositol 3-phosphate (1-18:1, 2-18:1) → phosphate + 1-phosphatidyl-1D-myo-inositol (1-18:1, 2-18:1)  (system)
   Genes: KQC41046.1 or KQC41448.1 or KQC42816.1 or KQC42874.1
   Note: Reaction included by getModelFromHomology

91. CDP-diacylglycerol synthase (1-16:0, 2-16:1), ER membrane, EC 2.7.7.41
   CTP + H+ + phosphatidate (1-16:0, 2-16:1) ⇌ diphosphate + CDP-diacylglycerol (1-16:0, 2-16:1)  (system)
   Genes: KQC45446.1
   Note: Reaction included by getModelFromHomology

92. CDP-diacylglycerol synthase (1-16:1, 2-16:1), ER membrane, EC 2.7.7.41
   CTP + H+ + phosphatidate (1-16:1, 2-16:1) ⇌ diphosphate + CDP-diacylglycerol (1-16:1, 2-16:1)  (system)
   Genes: KQC45446.1
   Note: Reaction included by getModelFromHomology

93. CDP-diacylglycerol synthase (1-18:0, 2-16:1), ER membrane, EC 2.7.7.41
   CTP + H+ + phosphatidate (1-18:0, 2-16:1) ⇌ diphosphate + CDP-diacylglycerol (1-18:0, 2-16:1)  (system)
   Genes: KQC45446.1
   Note: Reaction included by getModelFromHomology

94. CDP-diacylglycerol synthase (1-18:1, 2-16:1), ER membrane, EC 2.7.7.41
   CTP + H+ + phosphatidate (1-18:1, 2-16:1) ⇌ diphosphate + CDP-diacylglycerol (1-18:1, 2-16:1)  (system)
   Genes: KQC45446.1
   Note: Reaction included by getModelFromHomology

95. CDP-diacylglycerol synthase (1-16:0, 2-18:1), ER membrane, EC 2.7.7.41
   CTP + H+ + phosphatidate (1-16:0, 2-18:1) ⇌ diphosphate + CDP-diacylglycerol (1-16:0, 2-18:1)  (system)
   Genes: KQC45446.1
   Note: Reaction included by getModelFromHomology

96. CDP-diacylglycerol synthase (1-16:1, 2-18:1), ER membrane, EC 2.7.7.41
   CTP + H+ + phosphatidate (1-16:1, 2-18:1) ⇌ diphosphate + CDP-diacylglycerol (1-16:1, 2-18:1)  (system)
   Genes: KQC45446.1
   Note: Reaction included by getModelFromHomology

97. CDP-diacylglycerol synthase (1-18:0, 2-18:1), ER membrane, EC 2.7.7.41
   CTP + H+ + phosphatidate (1-18:0, 2-18:1) ⇌ diphosphate + CDP-diacylglycerol (1-18:0, 2-18:1)  (system)
   Genes: KQC45446.1
   Note: Reaction included by getModelFromHomology

98. CDP-diacylglycerol synthase (1-18:1, 2-18:1), ER membrane, EC 2.7.7.41
   CTP + H+ + phosphatidate (1-18:1, 2-18:1) ⇌ diphosphate + CDP-diacylglycerol (1-18:1, 2-18:1)  (system)
   Genes: KQC45446.1
   Note: Reaction included by getModelFromHomology

Subsystem: Phosphatidylinositol signaling system